Lactobacillus salivarius strain CCuG47171 (Tjmoutinho/Lactobacillus): Drug metabolism - cytochrome P450
Organism: Ligilactobacillus salivarius
3 reactions and 7 genes.
The model file names no subsystems; reactions are grouped by the subsystem or pathway that their identifiers have in BiGG, VMH, KEGG or MetaCyc, so a group may be only a fragment of its pathway.

1. 4-hydroxy-5-phenyltetrahydro-1,3-oxazin-2-one:NAD+ oxidoreductase (rxn11838_c), EC 1.1.1.1
   NAD + 4-Hydroxy-5-phenyltetrahydro-1,3-oxazin-2-one ⇌ NADH + H+ + 5-Phenyl-1,3-oxazinane-2,4-dione  (cytosol)
   Genes: 1624__SBML_DOT=SBML_DOT__peg_._1116 or 1624__SBML_DOT=SBML_DOT__peg_._1215 or 1624__SBML_DOT=SBML_DOT__peg_._1328 or 1624__SBML_DOT=SBML_DOT__peg_._1382 or 1624__SBML_DOT=SBML_DOT__peg_._1539 or 1624__SBML_DOT=SBML_DOT__peg_._2099 or 1624__SBML_DOT=SBML_DOT__peg_._910

2. alcophosphamide:NAD+ oxidoreductase (rxn11809_c), EC 1.1.1.1
   NADH + H+ + Aldophosphamide ⇌ NAD + Alcophosphamide  (cytosol)
   Genes: 1624__SBML_DOT=SBML_DOT__peg_._1116 or 1624__SBML_DOT=SBML_DOT__peg_._1215 or 1624__SBML_DOT=SBML_DOT__peg_._1328 or 1624__SBML_DOT=SBML_DOT__peg_._1382 or 1624__SBML_DOT=SBML_DOT__peg_._1539 or 1624__SBML_DOT=SBML_DOT__peg_._2099 or 1624__SBML_DOT=SBML_DOT__peg_._910

3. 2-phenyl-1,3-propanediol monocarbamate:NAD+ oxidoreductase (rxn11834_c), EC 1.1.1.1
   NAD + 2-Phenyl-1,3-propanediol monocarbamate ⇌ NADH + H+ + 3-Carbamoyl-2-phenylpropionaldehyde  (cytosol)
   Genes: 1624__SBML_DOT=SBML_DOT__peg_._1116 or 1624__SBML_DOT=SBML_DOT__peg_._1215 or 1624__SBML_DOT=SBML_DOT__peg_._1328 or 1624__SBML_DOT=SBML_DOT__peg_._1382 or 1624__SBML_DOT=SBML_DOT__peg_._1539 or 1624__SBML_DOT=SBML_DOT__peg_._2099 or 1624__SBML_DOT=SBML_DOT__peg_._910

Genes: 1624__SBML_DOT=SBML_DOT__peg_._1116, 1624__SBML_DOT=SBML_DOT__peg_._1215, 1624__SBML_DOT=SBML_DOT__peg_._1328, 1624__SBML_DOT=SBML_DOT__peg_._1382, 1624__SBML_DOT=SBML_DOT__peg_._1539, 1624__SBML_DOT=SBML_DOT__peg_._2099, 1624__SBML_DOT=SBML_DOT__peg_._910